AGORA2 Staphylococcus epidermidis VCU037: Purine catabolism
Organism: Staphylococcus epidermidis VCU037
13 reactions and 15 genes.

1. 5aizc decarboxylase, EC 4.1.1.21
   5-amino-1-(5-phospho-D-ribosyl)imidazole-4-carboxylate + H+ → 5-amino-1-(5-phospho-D-ribosyl)imidazole + CO2  (cytosol)
   Genes: (SEVCU037_RS06310 and SEVCU037_RS06315) or SEVCU037_RS06315 or SEVCU037_RS06310

2. 5-Hydroxyisourate amidohydrolase
   5-Hydroxyisourate + H2O ⇌ 5-Hydroxy-2-oxo-4-ureido-2,5-dihydro-1H-imidazole-5-carboxylate + H+  (cytosol)
   Genes: EQW00_RS08235 [WP_001830129.1] or SEVCU037_RS02300

3. adenosine hydrolase, EC 3.2.2.8
   Adenosine + H2O → Adenine + D-ribose  (cytosol)
   Genes: SEVCU037_RS06275

4. Purine-Nucleoside Phosphorylase (Deoxyadenosine), EC 2.4.2.1
   2-deoxyadenosine + phosphate ⇌ 2-Deoxy-D-ribose 1-phosphate + Adenine  (cytosol)
   Genes: SEVCU037_RS00420 or WP_002440540.1

5. Purine-Nucleoside Phosphorylase (Deoxyguanosine), EC 2.4.2.1, 2.4.2.4
   Deoxyguanosine + phosphate ⇌ 2-Deoxy-D-ribose 1-phosphate + Guanine  (cytosol)
   Genes: SEVCU037_RS00420 or WP_002440540.1

6. Purine-Nucleoside Phosphorylase (Deoxyinosine), EC 2.4.2.1, 2.4.2.4
   Deoxyinosine + phosphate ⇌ 2-Deoxy-D-ribose 1-phosphate + Hypoxanthine  (cytosol)
   Genes: SEVCU037_RS00420 or WP_002440540.1

7. Purine-Nucleoside Phosphorylase (Inosine), EC 2.4.2.1, 2.4.2.15
   Inosine + phosphate ⇌ Hypoxanthine + alpha-D-Ribose 1-phosphate  (cytosol)
   Genes: SEVCU037_RS00420 or WP_002440540.1

8. Purine nucleoside:orthophosphate ribosyltransferase
   Nebularine + phosphate ⇌ Purine + alpha-D-Ribose 1-phosphate  (cytosol)
   Genes: WP_002440540.1

9. Purine-Nucleoside Phosphorylase (Guanosine), EC 2.4.2.1, 2.4.2.15
   Guanosine + phosphate ⇌ Guanine + alpha-D-Ribose 1-phosphate  (cytosol)
   Genes: SEVCU037_RS00420 or WP_002440540.1

10. Urate-3-ribonucleoside:orthophosphate D-ribosyltransferase
   phosphate + Urate-3-ribonucleoside ⇌ alpha-D-Ribose 1-phosphate + Urate  (cytosol)
   Genes: WP_002440546.1 or SEVCU037_RS00430

11. Allantoate amidinohydrolase, EC 3.5.3.4
   allantoate + H2O ⇌ (-)-Ureidoglycolate + Urea  (cytosol)
   Genes: hutG [WP_001831441.1]

12. xanthine phosphoribosyltransferase, EC 2.4.2.22, 2.4.2.8
   5-Phospho-alpha-D-ribose 1-diphosphate + Xanthine → Diphosphate + Xanthosine 5-phosphate  (cytosol)
   Genes: 904319.3.1516.peg

13. Xanthine phosphoribosyltransferase, reversible, EC 2.4.2.22, 2.4.2.8
   Diphosphate + Xanthosine 5-phosphate ⇌ 5-Phospho-alpha-D-ribose 1-diphosphate + Xanthine  (cytosol)
   Genes: (hpt [WP_001832216.1] or SEVCU037_RS03305) or (SEVCU037_RS03810 or xpt [WP_001829410.1])

Genes: SEVCU037_RS06310, SEVCU037_RS06315, EQW00_RS08235, SEVCU037_RS02300, SEVCU037_RS06275, hutG, WP_002440540.1, SEVCU037_RS00420, WP_002440546.1, SEVCU037_RS00430, 904319.3.1516.peg, hpt, SEVCU037_RS03305, SEVCU037_RS03810, xpt